Fatty Acid Metabolism in an organism or community that the file does not name
Subsystem of bin_41 (hariszaf/microbetag), a genome-scale metabolic model of an organism or community that the file does not name. It holds 42 reactions and 4 genes.
The model file names no subsystems; reactions are grouped by the subsystem or pathway that their identifiers have in BiGG, VMH, KEGG or MetaCyc, so a group may be only a fragment of its pathway.

1. Acyl CoA dehydrogenase  cis hexadec 9 enoyl CoA
   FAD + Hexadecenoyl-CoA (n-C16:1CoA) <=> FADH2 + (E)-hexadec-2-enoyl-CoA  (cytosol)

2. 3 hydroxyacyl CoA dehydratase  3 hydroxy  9Z  hexadecenyl CoA
   S 3 hydroxy 9Z hexadecenyl CoA <=> H2O + (E)-hexadec-2-enoyl-CoA  (cytosol)
   Genes: bin_41_peg_3881

3. 3 hydroxyacyl CoA dehydratase  3 hydroxy 6 acetylthiohexanoyl CoA
   6 acetylthiohex 2 enoyl CoA + H2O <=> 3 Hydroxy 6 acetylthiohexanoyl CoA  (cytosol)
   Genes: bin_41_peg_3881

4. 3 hydroxyacyl CoA dehydrogenase  3 oxo 6acetylthiohexanoyl CoA
   3 Hydroxy 6 acetylthiohexanoyl CoA + NAD+ => 3 Oxo 6 acetylthiohexanoyl CoA + H+ + NADH  (cytosol)
   Genes: bin_41_peg_6148

5. 3 hydroxyacyl CoA dehydratase  3 hydroxy  7Z  tetradecenyl CoA
   S 3 hydroxy 7Z tetradecenyl CoA <=> H2O + Trans cis tetradeca 2 7 dienoyl CoA  (cytosol)
   Genes: bin_41_peg_3881

6. 3 hydroxyacyl CoA dehydratase  3 hydroxy  5Z  dodedecenyl CoA
   S 3 hydroxy 5Z dodedecenyl CoA <=> Trans cis dodedeca 2 5 dienoyl CoA + H2O  (cytosol)
   Genes: bin_41_peg_3881

7. 3 hydroxyacyl CoA dehydratase  3 hydroxy  5Z  tetradecenyl CoA
   3-hydroxy-(5Z)-dodecenoyl-CoA <=> H2O + Trans cis tetradeca 2 5 dienoyl CoA  (cytosol)
   Genes: bin_41_peg_3881

8. 3 hydroxyacyl CoA dehydratase  3 hydroxy  5Z 8Z  tetradec dienyl CoA
   S 3 hydroxy 5Z 8Z tetradecedienyl CoA <=> H2O + Trans cis cis tetradec 2 5 8 trienoyl CoA  (cytosol)
   Genes: bin_41_peg_3881

9. 3 hydroxyacyl CoA dehydratase  3 hydroxy  6Z  dodedecenyl CoA
   S 3 hydroxy 6Z dodedecenyl CoA <=> Trans cis dodedec 2 6 dienoyl CoA + H2O  (cytosol)
   Genes: bin_41_peg_3881

10. 3 hydroxyacyl CoA dehydratase  3 hydroxy  4Z  decenyl CoA
   3 Hydroxy 4Z decenoyl CoA <=> 2 trans 4 cis decadienoyl CoA + H2O  (cytosol)
   Genes: bin_41_peg_3881

11. Fatty acid  CoA ligase  nonanoic acid transport via vectoral Co A coupling
   ATP [cytosol] + CoA [cytosol] + H+ [periplasm] + Nonanoate [periplasm] => AMP [cytosol] + H+ [cytosol] + Nonanoyl CoA [cytosol] + Diphosphate [cytosol]

12. Acyl CoA dehydrogenase  nonanoyl CoA
   FAD + Nonanoyl CoA <=> FADH2 + Nona 2 enoyl CoA + 2 H+  (cytosol)

13. 3 hydroxyacyl CoA dehydratase  3 hydroxynonanoyl CoA
   H2O + Nona 2 enoyl CoA <=> 3 Hydroxynonanoyl CoA  (cytosol)
   Genes: bin_41_peg_3881

14. 3 hydroxyacyl CoA dehydrogenase  3 oxononaryl CoA
   3 Hydroxynonanoyl CoA + NAD+ => 3 Oxononanoyl CoA + H+ + NADH  (cytosol)
   Genes: bin_41_peg_6148

15. Acetyl CoA C acyltransferase  3 oxononaryl CoA
   3 Oxononanoyl CoA + CoA => Acetyl-CoA + Heptanoyl-COA  (cytosol)

16. Fatty acid synthase  n C80   lumped reaction, EC 2.3.1.85
   Acetyl-CoA + 8 H+ + 3 Malonyl CoA + 6 NADPH => 3 CO2 + 4 CoA + 2 H2O + 6 NADP+ + Octanoate (n-C8:0)  (cytosol)
   Genes: bin_41_peg_3368

17. Fatty acid synthase  n C100, EC 2.3.1.85
   3 H+ + Malonyl CoA + 2 NADPH + Octanoate (n-C8:0) => CO2 + CoA + Decanoate (n-C10:0) + H2O + 2 NADP+  (cytosol)
   Genes: bin_41_peg_3368

18. Fatty acid synthase  n C120, EC 2.3.1.85
   Decanoate (n-C10:0) + 3 H+ + Malonyl CoA + 2 NADPH => CO2 + CoA + Dodecanoate (n-C12:0) + H2O + 2 NADP+  (cytosol)
   Genes: bin_41_peg_3368

19. Fatty acid synthase  n C140, EC 2.3.1.85
   Dodecanoate (n-C12:0) + 3 H+ + Malonyl CoA + 2 NADPH => CO2 + CoA + H2O + 2 NADP+ + Tetradecanoate (n-C14:0)  (cytosol)
   Genes: bin_41_peg_3368

20. Fatty acid oxidation (tetradecanoate)
   ATP + 7 CoA + 6 FAD + 6 H2O + 6 NAD+ + Tetradecanoate (n-C14:0) => 7 Acetyl-CoA + AMP + 6 FADH2 + 6 H+ + 6 NADH + Diphosphate  (cytosol)
   Genes: bin_41_peg_7740

21. Fatty acid synthase  n C160, EC 2.3.1.85
   3 H+ + Malonyl CoA + 2 NADPH + Tetradecanoate (n-C14:0) => CO2 + CoA + H2O + Hexadecanoate (n-C16:0) + 2 NADP+  (cytosol)
   Genes: bin_41_peg_3368

22. Fatty acid oxidation (n-C16:0)
   ATP + 8 CoA + 7 FAD + 7 H2O + Hexadecanoate (n-C16:0) + 7 NAD+ => 8 Acetyl-CoA + AMP + 7 FADH2 + 7 H+ + 7 NADH + Diphosphate  (cytosol)
   Genes: bin_41_peg_7740

23. Fatty acid synthase  n C180, EC 2.3.1.85
   3 H+ + Hexadecanoate (n-C16:0) + Malonyl CoA + 2 NADPH => CO2 + CoA + H2O + 2 NADP+ + Octadecanoate (n-C18:0)  (cytosol)
   Genes: bin_41_peg_3368

24. Fatty acid oxidation (octadecanoate)
   ATP + 9 CoA + 8 FAD + 8 H2O + 8 NAD+ + Octadecanoate (n-C18:0) => 9 Acetyl-CoA + AMP + 8 FADH2 + 8 H+ + 8 NADH + Diphosphate  (cytosol)
   Genes: bin_41_peg_7740

25. Fatty acid synthase  n C181
   4 H+ + Hexadecanoate (n-C16:0) + Malonyl CoA + 3 NADPH + O2 => CO2 + CoA + 3 H2O + 3 NADP+ + Octadecenoate (n-C18:1)  (cytosol)
   Genes: bin_41_peg_3368

26. FAO10
   ATP + 9 CoA + 7 FAD + 8 H2O + 8 NAD+ + Octadecenoate (n-C18:1) => 9 Acetyl-CoA + AMP + 7 FADH2 + 8 H+ + 8 NADH + Diphosphate  (cytosol)
   Genes: bin_41_peg_7740

27. Fatty acid synthase  n C161
   4 H+ + Malonyl CoA + 3 NADPH + O2 + Tetradecanoate (n-C14:0) => CO2 + CoA + 3 H2O + Hexadecenoate (n-C16:1) + 3 NADP+  (cytosol)
   Genes: bin_41_peg_3368

28. FAO11
   ATP + 8 CoA + 6 FAD + 7 H2O + Hexadecenoate (n-C16:1) + 7 NAD+ => 8 Acetyl-CoA + AMP + 6 FADH2 + 7 H+ + 7 NADH + Diphosphate  (cytosol)
   Genes: bin_41_peg_7740

29. Acyl CoA dehydrogenase  heptanoyl CoA
   FAD + Heptanoyl-COA + 2 H+ <=> FADH2 + Hep 2 enoyl CoA  (cytosol)

30. 3 hydroxyacyl CoA dehydratase  3 hydroxyheptanoyl CoA
   H2O + Hep 2 enoyl CoA <=> 3 Hydroxyheptanoyl CoA  (cytosol)
   Genes: bin_41_peg_3881

31. 3 hydroxyacyl CoA dehydrogenase   3 oxoheptaryl CoA
   3 Hydroxyheptanoyl CoA + NAD+ => 3 oxoheptanoyl CoA + H+ + NADH  (cytosol)
   Genes: bin_41_peg_6148

32. Acetyl CoA C acyltransferase  3 oxoheptaryl CoA
   3 oxoheptanoyl CoA + CoA => Acetyl-CoA + Pentanoyl-CoA  (cytosol)

33. 3 hydroxyacyl CoA dehydrogenase  3 oxo  9Z  hexadecenyl CoA
   S 3 hydroxy 9Z hexadecenyl CoA + NAD+ => 3 oxo 9Z hexadecenyl CoA + H+ + NADH  (cytosol)
   Genes: bin_41_peg_6148

34. Acetyl CoA C acyltransferase  cis tetradec 7 enoyl CoA
   3 oxo 9Z hexadecenyl CoA + CoA => Acetyl-CoA + Tetradecenoyl-CoA (n-C14:1CoA)  (cytosol)

35. 3 hydroxyacyl CoA dehydrogenase  3 oxo  7Z  tetradecenyl CoA
   S 3 hydroxy 7Z tetradecenyl CoA + NAD+ => 3 oxo 7Z tetradecenyl CoA + H+ + NADH  (cytosol)
   Genes: bin_41_peg_6148

36. 3 hydroxyacyl CoA dehydrogenase  3 oxo  5Z  dodedecenyl CoA
   S 3 hydroxy 5Z dodedecenyl CoA + NAD+ => 3 oxo 5Z dodedecenyl CoA + H+ + NADH  (cytosol)
   Genes: bin_41_peg_6148

37. 3 hydroxyacyl CoA dehydrogenase  3 oxo  5Z  tetradecenyl CoA
   3-hydroxy-(5Z)-dodecenoyl-CoA + NAD+ => 3 oxo 5Z tetradecenyl CoA + H+ + NADH  (cytosol)
   Genes: bin_41_peg_6148

38. 3 hydroxyacyl CoA dehydrogenase  3 oxo  5Z 8Z  tetradec dienyl CoA
   S 3 hydroxy 5Z 8Z tetradecedienyl CoA + NAD+ => 3 oxo 5Z 8Z tetradec dienyl CoA + H+ + NADH  (cytosol)
   Genes: bin_41_peg_6148

39. 3 hydroxyacyl CoA dehydrogenase  3 oxo  6Z  dodedecenyl CoA
   S 3 hydroxy 6Z dodedecenyl CoA + NAD+ => 3 oxo 6Z dodedecenyl CoA + H+ + NADH  (cytosol)
   Genes: bin_41_peg_6148

40. 3 hydroxyacyl CoA dehydrogenase  3 oxo  4Z  decenyl CoA
   3 Hydroxy 4Z decenoyl CoA + NAD+ => 3 oxo 4Z decenoyl CoA + H+ + NADH  (cytosol)
   Genes: bin_41_peg_6148

41. PLIPA1E160, EC 3.1.1.32
   H2O + Phosphatidylethanolamine (dihexadecanoyl, n-C16:0) => 2-Acyl-sn-glycero-3-phosphoethanolamine (n-C16:0) + H+ + Hexadecanoate (n-C16:0)  (cytosol)

42. PLIPA1E180, EC 3.1.1.32
   H2O + Phosphatidylethanolamine (dioctadecanoyl, n-C18:0) => 2-Acyl-sn-glycero-3-phosphoethanolamine (n-C18:0) + H+ + Octadecanoate (n-C18:0)  (cytosol)

Genes: bin_41_peg_3881, bin_41_peg_7740, bin_41_peg_3368, bin_41_peg_6148